Lactobacillus plantarum subsp. plantarum NC8 (Tjmoutinho/Lactobacillus): Lysine biosynthesis
Organism: Lactiplantibacillus plantarum subsp. plantarum NC8
7 reactions and 4 genes.
The model file names no subsystems; reactions are grouped by the subsystem or pathway that their identifiers have in BiGG, VMH, KEGG or MetaCyc, so a group may be only a fragment of its pathway.

1. N6-Acetyl-LL-2,6-diaminoheptanedioate amidohydrolase (rxn01972_c), EC 3.5.1.47
   H2O + N-acetyl-LL-2,6-diaminopimelate ⇌ Acetate + LL-2,6-Diaminopimelate  (cytosol)
   Genes: 1036177_._3_._peg_._2562

2. LL-2,6-Diaminoheptanedioate 2-epimerase (rxn01974_c), EC 5.1.1.7
   LL-2,6-Diaminopimelate ⇌ meso-2,6-Diaminopimelate  (cytosol)
   Genes: 1036177_._3_._peg_._2491

3. meso-2,6-diaminoheptanedioate carboxy-lyase (L-lysine-forming) (rxn00313_c), EC 4.1.1.20
   H+ + meso-2,6-Diaminopimelate ⇌ CO2 + L-Lysine  (cytosol)
   Genes: 1036177_._3_._peg_._2045

4. UDP-N-acetylmuramoyl-L-alanyl-D-glutamate:(L)-meso-2,6-diaminoheptanedioate gamma-ligase (ADP-forming) (rxn02011_c), EC 6.3.2.13
   ATP + meso-2,6-Diaminopimelate + UDP-N-acetylmuramoyl-L-alanyl-D-glutamate → ADP + Phosphate + H+ + UDP-N-acetylmuramoyl-L-alanyl-D-gamma-glutamyl-meso-2-6-diaminopimelate  (cytosol)

5. UDP-N-acetylmuramoyl-L-alanyl-D-glutamyl-meso-2,6-diaminoheptanedioate:D-alanyl-D-alanine ligase(ADP-forming) (rxn03164_c), EC 6.3.2.10, 6.3.2.15
   ATP + Ala-Ala + UDP-N-acetylmuramoyl-L-alanyl-D-gamma-glutamyl-meso-2-6-diaminopimelate → ADP + Phosphate + H+ + UDP-N-acetylmuramoyl-L-alanyl-D-glutamyl-6-carboxy-L-lysyl-D-alanyl- D-alanine  (cytosol)

6. rxn03012 (rxn03012_c), EC 3.5.99.-
   L-2-Amino-6-oxopimelate → H2O + H+ + tetrahydrodipicolinate  (cytosol)

7. Acetyl-CoA:L-2,3,4,5-tetrahydrodipicolinate N2-acetyltransferase (rxn03030_c), EC 2.3.1.89
   H2O + Acetyl-CoA + tetrahydrodipicolinate ⇌ CoA + L-2-Acetamido-6-oxopimelate  (cytosol)
   Genes: 1036177_._3_._peg_._2563